Glycerophospholipid metabolism - Rhizobium etli CFN 42
KEGG pathway ret00564
Organism: Rhizobium etli CFN 42 (Prokaryotes > Bacteria > Alphaproteobacteria > Rhizobium)
Derived from the reference map by orthology, which does not show that the pathway is active here.
Class: Metabolism > Lipid metabolism

Phosphatidylcholine (PC) biosynthesis, PE => PC (module M00091, complete in this genome):
1. Phosphatidylethanolamine => Phosphatidyl-N-methylethanolamine. S-Adenosyl-L-methionine + Phosphatidylethanolamine <=> S-Adenosyl-L-homocysteine + Phosphatidyl-N-methylethanolamine (R02056, EC 2.1.1.17). Catalysed by phosphatidylethanolamine/phosphatidyl-N-methylethanolamine N-methyltransferase: RHE_CH00316, RHE_CH01201, pmtA (RHE_CH00448).
2. Phosphatidyl-N-methylethanolamine => Phosphatidyl-N-dimethylethanolamine. S-Adenosyl-L-methionine + Phosphatidyl-N-methylethanolamine <=> S-Adenosyl-L-homocysteine + Phosphatidyl-N-dimethylethanolamine (R03424, EC 2.1.1.71). Catalysed by phosphatidylethanolamine/phosphatidyl-N-methylethanolamine N-methyltransferase: RHE_CH00316, RHE_CH01201, pmtA.
3. Phosphatidyl-N-dimethylethanolamine => Phosphatidylcholine. S-Adenosyl-L-methionine + Phosphatidyl-N-dimethylethanolamine <=> S-Adenosyl-L-homocysteine + Phosphatidylcholine (R01320, EC 2.1.1.71). Catalysed by phosphatidylethanolamine/phosphatidyl-N-methylethanolamine N-methyltransferase: RHE_CH00316, RHE_CH01201, pmtA.

Phosphatidylethanolamine (PE) biosynthesis, PA => PS => PE (module M00093, complete in this genome):
1. Phosphatidate => CDP-diacylglycerol. CTP + Phosphatidate <=> Diphosphate + CDP-diacylglycerol (R01799, EC 2.7.7.41). Catalysed by phosphatidate cytidylyltransferase: cdsAch (RHE_CH01918), cdsAb (RHE_PB00099).
2. CDP-diacylglycerol => Phosphatidylserine. CDP-diacylglycerol + L-Serine <=> CMP + Phosphatidylserine (R01800, EC 2.7.8.8). Catalysed by CDP-diacylglycerol---serine O-phosphatidyltransferase: pssA1 (RHE_CH01410).
3. Phosphatidylserine => Phosphatidylethanolamine. Phosphatidylserine <=> Phosphatidylethanolamine + CO2 (R02055, EC 4.1.1.65). Catalysed by phosphatidylserine decarboxylase: psd (RHE_CH01411).

Further reactions:
  Phosphatidylcholine => Phosphatidate. Phosphatidylcholine + H2O <=> Phosphatidate + Choline (R01310, EC 3.1.4.4). Catalysed by phospholipase D1/2: RHE_PF00247.
  1,2-Diacyl-sn-glycerol => Phosphatidate. ATP + 1,2-Diacyl-sn-glycerol <=> ADP + Phosphatidate (R02240, EC 2.7.1.107). Catalysed by diacylglycerol kinase (ATP): dgkA (RHE_CH02442).
  1,2-Diacyl-sn-glycerol => Diacylglycerylhomoserine. 1,2-Diacyl-sn-glycerol + S-Adenosyl-L-methionine <=> Diacylglycerylhomoserine + 5'-Methylthioadenosine (R09072). Catalysed by S-adenosylmethionine-diacylglycerol 3-amino-3-carboxypropyl transferase: RHE_CH02866.
  Diacylglycerylhomoserine => Diacylglyceryl-N,N,N-trimethylhomoserine. Diacylglycerylhomoserine + 3 S-Adenosyl-L-methionine <=> Diacylglyceryl-N,N,N-trimethylhomoserine + 3 S-Adenosyl-L-homocysteine (R09073). Catalysed by S-adenosylmethionine-diacylgycerolhomoserine-N-methlytransferase: RHE_CH02867.
  sn-Glycero-3-phosphocholine => sn-Glycerol 3-phosphate + Choline. sn-Glycero-3-phosphocholine + H2O <=> Choline + sn-Glycerol 3-phosphate (R01030, EC 3.1.4.46). Catalysed by glycerophosphoryl diester phosphodiesterase: glpQ (RHE_CH02749), RHE_PB00135, ugpQ (RHE_PC00082).
  sn-Glycerol 3-phosphate <=> Glycerone phosphate. sn-Glycerol 3-phosphate + NAD+ <=> Glycerone phosphate + NADH + H+ (R00842, EC 1.1.1.94). Catalysed by glycerol-3-phosphate dehydrogenase (NAD(P)+): gpsA (RHE_CH03902), RHE_PA00028.
  1-Acyl-sn-glycerol 3-phosphate => Phosphatidate. Phosphatidate + CoA <=> 1-Acyl-sn-glycerol 3-phosphate + Acyl-CoA (R02241, EC 2.3.1.51). Catalysed by 1-acyl-sn-glycerol-3-phosphate acyltransferase: plsC (RHE_CH03805).
  Glycerone phosphate => sn-Glycerol 1-phosphate. sn-Glycerol 1-phosphate + NAD+ <=> Glycerone phosphate + NADH + H+ (R05679, EC 1.1.1.261). Catalysed by glycerol-1-phosphate dehydrogenase [NAD(P)+]: RHE_PA00022.
  Glycerone phosphate => sn-Glycerol 1-phosphate. sn-Glycerol 1-phosphate + NADP+ <=> Glycerone phosphate + NADPH + H+ (R05680, EC 1.1.1.261). Catalysed by glycerol-1-phosphate dehydrogenase [NAD(P)+]: RHE_PA00022.
  sn-Glycerol 3-phosphate <=> Glycerone phosphate. sn-Glycerol 3-phosphate + NADP+ <=> Glycerone phosphate + NADPH + H+ (R00844, EC 1.1.1.94). Catalysed by glycerol-3-phosphate dehydrogenase (NAD(P)+): gpsA, RHE_PA00028.
  sn-Glycerol 3-phosphate <=> Glycerone phosphate. sn-Glycerol 3-phosphate + FAD <=> Glycerone phosphate + FADH2 (R00848, EC 1.1.5.3). Catalysed by glycerol-3-phosphate dehydrogenase: RHE_PB00073, glpD (RHE_PB00019).
  sn-Glycerol 3-phosphate => 1-Acyl-sn-glycerol 3-phosphate. Acyl phosphate + sn-Glycerol 3-phosphate <=> 1-Acyl-sn-glycerol 3-phosphate + Orthophosphate (R12241, EC 2.3.1.275). Catalysed by acyl phosphate:glycerol-3-phosphate acyltransferase: RHE_CH01640.
  Phosphatidylethanolamine => Phosphatidate. Phosphatidylethanolamine + H2O <=> Ethanolamine + Phosphatidate (R02051, EC 3.1.4.4). Catalysed by phospholipase D1/2: RHE_PF00247.
  sn-Glycero-3-phosphoethanolamine => Ethanolamine + sn-Glycerol 3-phosphate. sn-Glycero-3-phosphoethanolamine + H2O <=> Ethanolamine + sn-Glycerol 3-phosphate (R01470, EC 3.1.4.46). Catalysed by glycerophosphoryl diester phosphodiesterase: glpQ, RHE_PB00135, ugpQ.
  2-Acyl-sn-glycero-3-phosphoethanolamine => Phosphatidylethanolamine. Acyl-[acyl-carrier protein] + 2-Acyl-sn-glycero-3-phosphoethanolamine <=> Acyl-carrier protein + Phosphatidylethanolamine (R04864, EC 2.3.1.40). Catalysed by acyl-[acyl-carrier-protein]-phospholipid O-acyltransferase / long-chain-fatty-acid--[acyl-carrier-protein] ligase: aas (RHE_CH01022).
  CDP-diacylglycerol => Phosphatidylglycerophosphate. CDP-diacylglycerol + sn-Glycerol 3-phosphate <=> CMP + Phosphatidylglycerophosphate (R01801, EC 2.7.8.5). Catalysed by CDP-diacylglycerol---glycerol-3-phosphate 3-phosphatidyltransferase: RHE_CH03135, pgsAb (RHE_PB00101), pgsAch (RHE_CH01478).
  CDP-diacylglycerol + Phosphatidylglycerol => Cardiolipin. Phosphatidylglycerol + CDP-diacylglycerol <=> Cardiolipin + CMP (R02030, EC 2.7.8.41). Catalysed by cardiolipin synthase (CMP-forming): pgsAch.
  Phosphatidylglycerol => Cardiolipin. 2 Phosphatidylglycerol <=> Cardiolipin + Glycerol (R07390, EC 2.7.8.-). Catalysed by cardiolipin synthase A/B: cls (RHE_PE00233).
  CDP-diacylglycerol => Phosphatidylcholine. CDP-diacylglycerol + Choline <=> CMP + Phosphatidylcholine (R05794, EC 2.7.8.24). Catalysed by phosphatidylcholine synthase: pcs (RHE_CH02079).

Other genes on the map:
  RHE_CH02875: putative lysophospholipase protein [K01048; EC 3.1.1.5]
  pldB (RHE_CH03572): lysophospholipase L2 protein [K01048; EC 3.1.1.5]

Modules complete in this genome:
  Phosphatidylcholine (PC) biosynthesis, PE => PC (M00091)
  Phosphatidylethanolamine (PE) biosynthesis, PA => PS => PE (M00093)
